One subsystem of Achromobacter xylosoxidans GCA_040438975.1 (cristalzucsd/Achromobacter_xylosoxidans), a genome-scale metabolic model of Achromobacter xylosoxidans: 8 reactions and 18 genes.
The model file names no subsystems; reactions are grouped by the subsystem or pathway that their identifiers have in BiGG, VMH, KEGG or MetaCyc, so a group may be only a fragment of its pathway.

- Nicotinamide adenine dinucleotide + H2O + Glycolaldehyde → 2 H+ + Glycolate + Nicotinamide adenine dinucleotide - reduced in the cytoplasm. Glycolaldehyde dehydrogenase (EC 1.2.1.21), encoded by G_XCG89651__46__1 or G_XCG91501__46__1 or G_XCG91501__46__1 or G_XCG91501__46__1 or G_XCG92704__46__1 or G_XCG93149__46__1 or G_XCG90601__46__1 or G_XCG91106__46__1. Rhea 20004, 20002; KEGG R01333; MetaNetX MNXR100060.
- Nicotinamide adenine dinucleotide + 5,6,7,8-Tetrahydrofolate + Glycine → Ammonium + 5,10-Methylenetetrahydrofolate + Nicotinamide adenine dinucleotide - reduced + CO2 in the cytoplasm. Glycine Cleavage System (EC 1.4.4.2, 1.8.1.4, 2.1.2.10), encoded by (G_XCG92603__46__1 and G_XCG93452__46__1 and G_XCG93496__46__1 and G_XCG93727__46__1 and G_XCG90689__46__1) or (G_XCG90495__46__1 and G_XCG90493__46__1 and G_XCG90494__46__1). Rhea 27760, 27759; KEGG R01221; MetaNetX MNXR100330.
- 2 H+ + 5,10-Methylenetetrahydrofolate + Nicotinamide adenine dinucleotide - reduced → 5-Methyltetrahydrofolate + Nicotinamide adenine dinucleotide in the cytoplasm. 5,10-methylenetetrahydrofolate reductase (NADH) (EC 1.5.1.20), encoded by G_XCG90923__46__1. Rhea 19822, 19823; KEGG R07168; MetaNetX MNXR101751.
- Nicotinamide adenine dinucleotide phosphate + 5,10-Methylenetetrahydrofolate ⇌ 5,10-Methenyltetrahydrofolate + Nicotinamide adenine dinucleotide phosphate - reduced in the cytoplasm. Methylenetetrahydrofolate dehydrogenase (NADP) (EC 1.5.1.5), encoded by G_XCG93492__46__1. Rhea 22814, 22813; KEGG R01220; MetaNetX MNXR101749.
- H2O + 5,10-Methenyltetrahydrofolate → H+ + 5-Formyltetrahydrofolate in the cytoplasm. Tetrahydrofolate aminomethyltransferase (EC 2.1.2.10), encoded by G_XCG90495__46__1. Rhea 34770, 34769; KEGG R02300; MetaNetX MNXR99614.
- H+ + 5-Formyltetrahydrofolate → H2O + 5,10-Methenyltetrahydrofolate in the cytoplasm. Aminomethyltransferase (EC 2.1.2.10), encoded by G_XCG90495__46__1 or G_XCG90917__46__1. Rhea 34770, 34769; KEGG R02300; MetaNetX MNXR99614.
- H2O + 5,10-Methenyltetrahydrofolate ⇌ 10-Formyltetrahydrofolate + H+ in the cytoplasm. Methenyltetrahydrofolate cyclohydrolase (EC 3.5.4.9, 1.5.1.15), encoded by G_XCG93492__46__1. Rhea 23701, 23700; KEGG R01655; MetaNetX MNXR101748.
- 10-Formyltetrahydrofolate + H2O → H+ + 5,6,7,8-Tetrahydrofolate + Formate in the cytoplasm. Formyltetrahydrofolate deformylase (EC 3.5.1.10), encoded by G_XCG92154__46__1. Rhea 19833, 19835; KEGG R00944; MetaNetX MNXR99669.

Subsystem: Folate Metabolism